One subsystem of AGORA2 Klebsiella pneumoniae KCTC 2242, a genome-scale metabolic model of Klebsiella pneumoniae KCTC 2242, version 2.01: 9 reactions and 22 genes.
Reactions are grouped by the subsystem they have in other AGORA2 strains.

1. 8-amino-7-oxononanoate synthase, EC 2.3.1.47
   L-alanine + H+ + Pimeloyl-CoA <=> 8-Amino-7-oxononanoate + CO2 + CoA  (cytoplasm)
   Genes: KPN2242_RS07205 or WP_004183475.1

2. adenosylmethionine-8-amino-7-oxononanoate transaminase, EC 2.6.1.62
   8-Amino-7-oxononanoate + S-Adenosyl-L-methionine <=> S-Adenosyl-4-methylthio-2-oxobutanoate + 7,8-Diaminononanoate  (cytoplasm)
   Genes: KPN2242_RS07195

3. dethiobiotin synthase, EC 6.3.3.3
   ATP + CO2 + 7,8-Diaminononanoate => ADP + Dethiobiotin + 3 H+ + phosphate  (cytoplasm)
   Genes: KPN2242_RS11200 or KPN2242_RS07215

4. Biotin synthase, EC 2.8.1.6
   S-Adenosyl-L-methionine + Dethiobiotin + Sulfur => Biotin + 5-Deoxyadenosine + H+ + L-methionine  (cytoplasm)
   Genes: KPN2242_RS07200 or WP_002895580.1

5. Biotin-amide amidohydrolase
   Biotin amide + H2O <=> Biotin + Ammonium  (cytoplasm)
   Genes: WP_004224477.1 or WP_004177969.1 or KPN2242_RS12080 or KPN2242_RS10605 or KPN2242_RS25335

6. Biotin sulfoxide reductase, EC 1.-.-.-
   d-biotin d-sulfoxide + H+ + NADH => Biotin + H2O + NAD+  (cytoplasm)
   Genes: KPN2242_RS23570 or WP_004901259.1 or WP_014599088.1 or KPN2242_RS06390

7. Biotin sulfoxide reductase, EC 1.-.-.-
   d-biotin d-sulfoxide + H+ + NADPH => Biotin + H2O + NADP+  (cytoplasm)
   Genes: KPN2242_RS23570 or KPN2242_RS06390 or WP_014599088.1 or WP_004901259.1

8. biotin-carboxyl-carrier-protein:carbon-dioxide ligase (ADP-forming)
   Holocarboxylase (biotin covalent bound to Lys residue of apoC) + ATP + Bicarbonate => ADP + Carboxybiotin-carboxyl-carrier protein + H+ + phosphate  (cytoplasm)
   Genes: (unknown gene and (KPN2242_RS22305 or KPN2242_RS04000) and KPN2242_RS25885 and (KPN2242_RS22310 or KPN2242_RS04005)) or WP_004223112.1

9. Biotinidase (Biotin), EC 3.5.1.12
   Biocytin + H2O => Biotin + L-lysine  (cytoplasm)
   Genes: WP_004224477.1 or WP_004177969.1 or KPN2242_RS12080 or KPN2242_RS10605 or KPN2242_RS25335

Genes: KPN2242_RS07195, KPN2242_RS07205, WP_004183475.1, WP_004224477.1, WP_004177969.1, KPN2242_RS12080, KPN2242_RS10605, KPN2242_RS25335, KPN2242_RS23570, WP_004901259.1, WP_014599088.1, KPN2242_RS06390, KPN2242_RS22305, KPN2242_RS04000, KPN2242_RS25885, KPN2242_RS22310, KPN2242_RS04005, WP_004223112.1, KPN2242_RS07200, WP_002895580.1, KPN2242_RS11200, KPN2242_RS07215

Subsystem: Biotin metabolism